methylerythritol phosphate pathway II in an organism or community that the file does not name
Subsystem of output_orthofinder_from_LF82 (PaulineGHG/aucomana), a genome-scale metabolic model of an organism or community that the file does not name. It holds 8 reactions and 7 genes.

1. 4-diphosphocytidyl-2-C-methyl-D-erythritol kinase (2.7.1.148-RXN)
   4-(cytidine 5'-diphospho)-2-C-methyl-D-erythritol + ATP → H+ + 2-phospho-4-(cytidine 5'-diphospho)-2-C-methyl-D-erythritol + ADP  (cytosol)
   Genes: UTI89_C1402

2. 2-C-methyl-D-erythritol 2,4-cyclodiphosphate synthase (RXN0-302)
   2-phospho-4-(cytidine 5'-diphospho)-2-C-methyl-D-erythritol → 2-C-methyl-D-erythritol-2,4-cyclodiphosphate + CMP  (cytosol)
   Genes: UTI89_C3117

3. 4-hydroxy-3-methylbut-2-en-1-yl diphosphate synthase (RXN0-882)
   2-C-methyl-D-erythritol-2,4-cyclodiphosphate + 2 a reduced ferredoxin [iron-sulfur] cluster + H+ → (E)-4-hydroxy-3-methylbut-2-en-1-yl diphosphate + 2 an oxidized ferredoxin [iron-sulfur] cluster + H2O  (cytosol)
   Genes: UTI89_C2836

4. 4-hydroxy-3-methylbut-2-enyl diphosphate reductase (ISPH2-RXN)
   (E)-4-hydroxy-3-methylbut-2-en-1-yl diphosphate + 2 a reduced ferredoxin [iron-sulfur] cluster + 2 H+ → isopentenyl diphosphate + 2 an oxidized ferredoxin [iron-sulfur] cluster + H2O  (cytosol)
   Genes: UTI89_C0031

5. Isopentenyl-diphosphate Delta-isomerase (IPPISOM-RXN)
   isopentenyl diphosphate ⇌ prenyl diphosphate  (cytosol)
   Genes: UTI89_C3274

6. 4-hydroxy-3-methylbut-2-enyl diphosphate reductase (RXN0-884)
   (E)-4-hydroxy-3-methylbut-2-en-1-yl diphosphate + 2 a reduced ferredoxin [iron-sulfur] cluster + 2 H+ → prenyl diphosphate + 2 an oxidized ferredoxin [iron-sulfur] cluster + H2O  (cytosol)
   Genes: UTI89_C0031

7. 1-deoxy-D-xylulose 5-phosphate reductoisomerase (DXPREDISOM-RXN)
   2-C-methyl-D-erythritol 4-phosphate + NADP+ ⇌ 1-deoxy-D-xylulose 5-phosphate + NADPH + H+  (cytosol)
   Genes: UTI89_C0188

8. 1-deoxy-D-xylulose-5-phosphate synthase (DXS-RXN)
   H+ + pyruvate + D-glyceraldehyde 3-phosphate → 1-deoxy-D-xylulose 5-phosphate + CO2  (cytosol)
   Genes: UTI89_C0443